Cardiolipin Biosynthesis CL(18:2(9Z,12Z)/16:0/18:1(9Z)/18:2(9Z,11Z)) (SMP0656691)

Organism: Rattus norvegicus
Category: Metabolite Pathway / Metabolic
Propagated by homology from SMP0216885

Description:
Cardiolipin (CL) is an important component of the inner mitochondrial membrane where it constitutes about 20% of the total lipid composition. It is essential for the optimal function of numerous enzymes that are involved in mitochondrial energy metabolism (Wikipedia). Cardiolipin biosynthesis occurs mainly in the mitochondria, but there also exists an alternative synthesis route for CDP-diacylglycerol that takes place in the endoplasmic reticulum. This second route may supplement this pathway. All membrane-localized enzymes are coloured dark green in the image. First, dihydroxyacetone phosphate (or glycerone phosphate) from glycolysis is used by the cytosolic enzyme glycerol-3-phosphate dehydrogenase [NAD(+)] to synthesize sn-glycerol 3-phosphate. Second, the mitochondrial outer membrane enzyme glycerol-3-phosphate acyltransferase esterifies an acyl-group to the sn-1 position of sn-glycerol 3-phosphate to form 1-acyl-sn-glycerol 3-phosphate (lysophosphatidic acid or LPA). Third, the enzyme 1-acyl-sn-glycerol-3-phosphate acyltransferase converts LPA into phosphatidic acid (PA or 1,2-diacyl-sn-glycerol 3-phosphate) by esterifying an acyl-group to the sn-2 position of the glycerol backbone. PA is then transferred to the inner mitochondrial membrane to continue cardiolipin synthesis. Fourth, magnesium-dependent phosphatidate cytidylyltransferase catalyzes the conversion of PA into CDP-diacylglycerol. Fifth, CDP-diacylglycerol--glycerol-3-phosphate 3-phosphatidyltransferase synthesizes phosphatidylglycerophosphate (PGP). Sixth, phosphatidylglycerophosphatase and protein-tyrosine phosphatase dephosphorylates PGP to form phosphatidylglycerol (PG). Last, cardiolipin synthase catalyzes the synthesis of cardiolipin by transferring a phosphatidyl group from a second CDP-diacylglycerol to PG. It requires a divalent metal cation cofactor.

References:
PMID 15057822, PMID 22673903, PMID 15489334, PMID 15632090